GintestinalisAssemblageEP15 (maureencarey/paradigm): Complex Alcohol Metabolism
Organism: an organism or community that the file does not name
6 reactions and 2 genes.
The model file names no subsystems; reactions are grouped by the subsystem or pathway that their identifiers have in BiGG, VMH, KEGG or MetaCyc, so a group may be only a fragment of its pathway.

1. Aldehyde dehydrogenase  isobutyl alcohol  NAD (ALCD23xi), EC 1.1.1.1
   2 methylpropanal + H+ + NADH => Isobutyl alcohol + NAD+  (cytosol)
   Genes: GLP15_2750-t26_1-p1

2. Aldehyde dehydrogenase  tryptophol  NAD (ALCD26xi), EC 1.1.1.190
   H+ + Indole 3 acetaldehyde + NADH => Indole 3 ethanol + NAD+  (cytosol)
   Genes: GLP15_2750-t26_1-p1

3. Aldehyde dehydrogenase  2 methylbutanol  NAD (ALCD22xi), EC 1.1.1.1
   2 methylbutyraldehyde + H+ + NADH => 2 methyl 1 butanol + NAD+  (cytosol)
   Genes: GLP15_2750-t26_1-p1

4. Aldehyde dehydrogenase  2 methylbutanol  NADP (ALCD22yi), EC 1.1.1.2, 1.1.1.21
   2 methylbutyraldehyde + H+ + NADPH => 2 methyl 1 butanol + NADP+  (cytosol)
   Genes: GLP15_1649-t26_1-p1

5. Aldehyde dehydrogenase  isoamyl alcohol  NAD (ALCD24xi), EC 1.1.1.1, 1.1.1.265
   3 Methylbutanal + H+ + NADH => Isoamyl alcohol + NAD+  (cytosol)
   Genes: GLP15_2750-t26_1-p1

6. Aldehyde dehydrogenase  2 phenylethanol  NAD (ALCD25xi), EC 1.1.1.1, 1.1.1.90
   H+ + NADH + Phenylacetaldehyde => 2 phenylethanol + NAD+  (cytosol)
   Genes: GLP15_2750-t26_1-p1

Genes: GLP15_2750-t26_1-p1, GLP15_1649-t26_1-p1